Organism: Homo sapiens
Category: Metabolic

Summary
A triglyceride (TG, triacylglycerol, TAG, or triacylglyceride) is an ester derived from glycerol and three fatty acids. Triglycerides are the main constituents of body fat in humans and other animals, as well as vegetable fat. They are also present in the blood to enable the bidirectional transference of adipose fat and blood glucose from the liver, and are a major component of human skin oils. (Wikipedia) De novo biosynthesis of triglycerides is also known as the phosphatidic acid pathway, and it is mainly associated with the liver and adipose tissue. All membrane-localized enzymes are coloured dark green in the image. First, dihydroxyacetone phosphate (or glycerone phosphate) from glycolysis is used by the cytosolic enzyme glycerol-3-phosphate dehydrogenase [NAD(+)] to synthesize sn-glycerol 3-phosphate. Second, the mitochondrial outer membrane enzyme glycerol-3-phosphate acyltransferase esterifies an acyl-group to the sn-1 position of sn-glycerol 3-phosphate to form 1-acyl-sn-glycerol 3-phosphate (lysophosphatidic acid or LPA). The next three steps are localized to the endoplasmic reticulum membrane. The enzyme 1-acyl-sn-glycerol-3-phosphate acyltransferase converts LPA into phosphatidic acid (1,2-diacyl-sn-glycerol 3-phosphate) by esterifying an acyl-group to the sn-2 position of the glycerol backbone. Next, magnesium-dependent phosphatidate phosphatase catalyzes the conversion of phosphatidic acid into diacylglycerol. Last, the enzyme diacylglycerol O-acyltransferase synthesizes triacylglycerol from diacylglycerol and a fatty acyl-CoA.

Reactions
1. NADH + Dihydroxyacetone phosphate + Hydrogen Ion => NAD + Glycerol 3-phosphate; enzyme: Glycerol-3-phosphate dehydrogenase [NAD(+)], cytoplasmic (GPD1)
2. Docosanoyl-CoA + Glycerol 3-phosphate => Coenzyme A + LPA(22:0/0:0); enzyme: Glycerol-3-phosphate acyltransferase 1, mitochondrial (GPAM)
3. Arachidonyl-CoA + LPA(22:0/0:0) => Coenzyme A + PA(22:0/20:4(5Z,8Z,11Z,14Z)); enzyme: 1-acyl-sn-glycerol-3-phosphate acyltransferase alpha (AGPAT1)
4. Water + PA(22:0/20:4(5Z,8Z,11Z,14Z)) => DG(22:0/20:4(5Z,8Z,11Z,14Z)/0:0) + Phosphate; enzyme: Phosphatidate phosphatase LPIN1 (LPIN1)
5. Docosanoyl-CoA + DG(22:0/20:4(5Z,8Z,11Z,14Z)/0:0) => TG(22:0/20:4(5Z,8Z,11Z,14Z)/22:0) + Coenzyme A; enzyme: Diacylglycerol O-acyltransferase 1 (DGAT1)

Linked pathways
Glycolysis via Dihydroxyacetone phosphate

Proteins
Glycerol-3-phosphate acyltransferase 1, mitochondrial (GPAM, Q9HCL2); Glycerol-3-phosphate dehydrogenase [NAD(+)], cytoplasmic (GPD1, P21695); 1-acyl-sn-glycerol-3-phosphate acyltransferase alpha (AGPAT1, Q99943); Diacylglycerol O-acyltransferase 1 (DGAT1, O75907); Phosphatidate phosphatase LPIN1 (LPIN1, Q14693)

Metabolites
Arachidonyl-CoA; Coenzyme A; DG(22:0/20:4(5Z,8Z,11Z,14Z)/0:0); Dihydroxyacetone phosphate; Docosanoyl-CoA; Glycerol 3-phosphate; Hydrogen Ion; LPA(22:0/0:0); NAD; NADH; PA(22:0/20:4(5Z,8Z,11Z,14Z)); Phosphate; TG(22:0/20:4(5Z,8Z,11Z,14Z)/22:0); Water

References
PMID 18238778, PMID 21873652, PMID 16214399, PMID 8944226, PMID 24549054, PMID 7772607, PMID 14702039, PMID 17974005

Pathway: De Novo Triacylglycerol Biosynthesis TG(22:0/20:4(5Z,8Z,11Z,14Z)/22:0) (SMP0019852, PW020727)